Gut microbiome atlas model msp_1038: Pentose phosphate pathway
Organism: Blautia sp. 2789STDY5608796 & sp. 2789STDY5608848 (metagenomic species pangenome msp_1038)
13 reactions.
The model file names no subsystems; reactions are grouped by the subsystem or pathway that their identifiers have in BiGG, VMH, KEGG or MetaCyc, so a group may be only a fragment of its pathway.

- ATP + D-Ribose → ADP + ribose-5-phosphate in the cytosol. ATP:D-ribose 5-phosphotransferase (EC 2.7.1.15), no gene assigned.
- ATP + ribose-5-phosphate → AMP + PRPP in the cytosol. ATP:D-ribose-5-phosphate pyrophosphotransferase (EC 2.7.6.1), no gene assigned.
- ribose-5-phosphate ⇌ D-Ribulose5-phosphate in the cytosol. D-Ribose-5-phosphate ketol-isomerase (EC 5.3.1.6), no gene assigned.
- D-Ribulose5-phosphate ⇌ D-Xylulose5-phosphate in the cytosol. D-Ribulose-5-phosphate 3-epimerase (EC 5.1.3.1), no gene assigned.
- Phosphate + H+ + D-Xylulose5-phosphate → H2O + Glyceraldehyde3-phosphate + Acetylphosphate in the cytosol. D-Xylulose 5-phosphate D-glyceraldehyde-3-phosphate-lyase (EC 4.1.2.9), no gene assigned.
- Glyceraldehyde3-phosphate + Sedoheptulose7-phosphate → ribose-5-phosphate + D-Xylulose5-phosphate in the cytosol. Sedoheptulose-7-phosphate:D-glyceraldehyde-3-phosphate (EC 2.2.1.1), no gene assigned.
- Ribose 1-phosphate ⇌ ribose-5-phosphate in the cytosol. D-Ribose 1,5-phosphomutase (EC 5.4.2.2, 5.4.2.7), no gene assigned.
- 2-Keto-3-deoxy-6-phosphogluconate ⇌ Pyruvate + Glyceraldehyde3-phosphate in the cytosol. 2-dehydro-3-deoxy-D-gluconate-6-phosphate (EC 4.1.2.14), no gene assigned.
- Formaldehyde + D-Ribulose5-phosphate → D-arabino-6-Phospho-hex-3-ulose in the cytosol. D-arabino-3-Hexulose 6-phosphate formaldehyde-lyase (EC 4.1.2.-), no gene assigned.
- ATP + 2-keto-3-deoxygluconate → ADP + 2-Keto-3-deoxy-6-phosphogluconate in the cytosol. ATP:2-dehydro-3-deoxy-D-gluconate 6-phosphotransferase (EC 2.7.1.45), no gene assigned.
- H2O + 6-phospho-D-glucono-1-5-lactone → H+ + 6-Phospho-D-gluconate in the cytosol. 6-Phospho-D-glucono-1,5-lactone lactonohydrolase (EC 3.1.1.31), no gene assigned.
- ADP + deoxyribose-5-phosphate ⇌ ATP + Thyminose in the cytosol. Deoxyribokinase (EC 2.7.1.15), no gene assigned.
- ATP + Glycerate → ADP + 2-Phospho-D-glycerate in the cytosol. glycerate kinase (EC 2.7.1.31), no gene assigned.